Path2Models BMID000000140561: genome-scale metabolic model of Arcobacter nitrofigilis (strain ATCC 33309 / DSM 7299 / LMG 7604 / NCTC 12251 / CI)
Generated automatically from KEGG and MetaCyc with the SuBliMinaL Toolbox for the Path2Models project (PMID 24180668). The file also holds 952 placeholder transport steps without genes, one for each metabolite, which are not listed.

The model has 907 reactions, 1846 metabolites and 565 genes. Metabolites by compartment: intracellular 907, extracellular 906, biomass 33.
The model assigns no subsystems; reactions are grouped by the KEGG pathway of their KEGG reaction, so a group may be only a fragment of its pathway. Arrows are two-way because the pipeline did not curate directions.

Subsystems (reactions, genes):
- Purine metabolism: 72, 63
- Fatty acid biosynthesis: 43, 16
- Arginine and proline metabolism: 42, 33
- Pyrimidine metabolism: 40, 37
- Porphyrin and chlorophyll metabolism: 40, 32
- Pyruvate metabolism: 37, 52
- Cysteine and methionine metabolism: 32, 21
- Glycolysis / Gluconeogenesis: 30, 34
- Alanine, aspartate and glutamate metabolism: 29, 26
- Phenylalanine, tyrosine and tryptophan biosynthesis: 29, 19
- Fatty acid degradation: 28, 7
- Glycine, serine and threonine metabolism: 27, 30
- Citrate cycle (TCA cycle): 26, 38
- Amino sugar and nucleotide sugar metabolism: 26, 26
- Carbon fixation pathways in prokaryotes: 26, 62
- Glyoxylate and dicarboxylate metabolism: 25, 34
- Folate biosynthesis: 25, 15
- Valine, leucine and isoleucine biosynthesis: 24, 12
- Aminoacyl-tRNA biosynthesis: 24, 27
- Glycerophospholipid metabolism: 23, 18
- Methane metabolism: 22, 35
- Reactions with no subsystem: 21, 53
- One carbon pool by folate: 21, 14
- Fatty acid elongation: 20, 4
- Carbon fixation in photosynthetic organisms: 19, 15
- Lipopolysaccharide biosynthesis: 19, 17
- Pentose phosphate pathway: 18, 18
- Nitrogen metabolism: 18, 27
- Pantothenate and CoA biosynthesis: 18, 15
- Valine, leucine and isoleucine degradation: 17, 17
- Terpenoid backbone biosynthesis: 17, 12
- Lysine biosynthesis: 17, 19
- Biotin metabolism: 16, 14
- Butanoate metabolism: 15, 23
- Glutathione metabolism: 14, 10
- Peptidoglycan biosynthesis: 14, 11
- Sulfur metabolism: 13, 13
- Histidine metabolism: 13, 13
- Nicotinate and nicotinamide metabolism: 13, 7
- Fructose and mannose metabolism: 12, 9
- Propanoate metabolism: 12, 19
- Selenocompound metabolism: 12, 15
- Riboflavin metabolism: 10, 8
- Ubiquinone and other terpenoid-quinone biosynthesis: 9, 6
- Phenylalanine metabolism: 9, 7
- Thiamine metabolism: 9, 10
- Biosynthesis of unsaturated fatty acids: 8, 10
- Lysine degradation: 8, 7
- Glycerolipid metabolism: 8, 9
- Vitamin B6 metabolism: 8, 4
- Tryptophan metabolism: 7, 5
- Benzoate degradation: 7, 6
- D-Glutamine and D-glutamate metabolism: 7, 10
- C5-Branched dibasic acid metabolism: 7, 10
- Chloroalkane and chloroalkene degradation: 7, 8
- Starch and sucrose metabolism: 6, 9
- Ascorbate and aldarate metabolism: 6, 5
- Tyrosine metabolism: 6, 4
- beta-Alanine metabolism: 6, 6
- Phosphonate and phosphinate metabolism: 6, 9
- Cyanoamino acid metabolism: 5, 6
- Taurine and hypotaurine metabolism: 5, 9
- Pentose and glucuronate interconversions: 4, 6
- Streptomycin biosynthesis: 4, 5
- Ether lipid metabolism: 4, 1
- Arachidonic acid metabolism: 4, 4
- Lipoic acid metabolism: 4, 2
- Limonene and pinene degradation: 4, 4
- Galactose metabolism: 3, 8
- Aminobenzoate degradation: 3, 3
- Glucosinolate biosynthesis: 3, 1
- Xylene degradation: 3, 2
- Polyketide sugar unit biosynthesis: 3, 3
- Atrazine degradation: 2, 3
- Geraniol degradation: 2, 1
- Novobiocin biosynthesis: 2, 3
- Isoquinoline alkaloid biosynthesis: 2, 2
- Dioxin degradation: 2, 2
- Tropane, piperidine and pyridine alkaloid biosynthesis: 2, 2
- D-Alanine metabolism: 2, 4
- Linoleic acid metabolism: 2, 2
- alpha-Linolenic acid metabolism: 2, 1
- Caprolactam degradation: 2, 1
- Inositol phosphate metabolism: 1, 1
- Synthesis and degradation of ketone bodies: 1, 1
- Benzoxazinoid biosynthesis: 1, 1
- Biosynthesis of vancomycin group antibiotics: 1, 1
- Tetracycline biosynthesis: 1, 4
- Aflatoxin biosynthesis: 1, 4
- Nitrotoluene degradation: 1, 6
- Zeatin biosynthesis: 1, 1
- Biosynthesis of ansamycins: 1, 3
- Ethylbenzene degradation: 1, 1
- Bisphenol degradation: 1, 1

Biomass reaction BIOMASS_REACTION: glycine + L-tyrosine zwitterion + L-aspartate(1-) + L-lysinium(1+) + L-threonine zwitterion + L-isoleucine zwitterion + L-leucine zwitterion + L-valine zwitterion + L-argininium(1+) + L-asparagine zwitterion + glutamate(1-) + L-glutamine zwitterion + L-proline + L-histidine zwitterion + L-alanine zwitterion + L-serine + L-cysteine zwitterion + L-methionine zwitterion + L-phenylalanine + L-tryptophan zwitterion + AMP + GMP(3-) + CMP + UMP(2-) + dAMP + dGMP(2-) + dCMP(2-) + dTMP + glycogen + ATP => ADP + phosphate + biomass